One subsystem of 1680.0 (lanl/friendlyNets), a genome-scale metabolic model of Bifidobacterium adolescentis: 78 reactions and 96 genes.
The model file names no subsystems; reactions are grouped by the subsystem or pathway that their identifiers have in BiGG, VMH, KEGG or MetaCyc, so a group may be only a fragment of its pathway.

reaction | equation | compartment | EC | gene rule | PMID
L-methionine R-oxide transport via ABC system | L-methionine R-oxide [extracellular space] + H2O [cytosol] + ATP [cytosol] -> L-methionine R-oxide [cytosol] + ADP [cytosol] + Phosphate [cytosol] + H+ [cytosol] | several | - | UQT36813.1 and UQT36811.1 | -
Lead (Pb+2) ABC transporter | Pb [cytosol] + H2O [cytosol] + ATP [cytosol] -> Pb [extracellular space] + ADP [cytosol] + Phosphate [cytosol] + H+ [cytosol] | several | - | UQT37240.1 or UQT38432.1 | -
salicin transport via PEP:Pyr PTS | Phosphoenolpyruvate [cytosol] + Salicin [extracellular space] <-> Salicin-6P [cytosol] + Pyruvate [cytosol] | several | - | UQT37551.1 | -
D-glucosamine transport via PEP:Pyr PTS | GLUM [extracellular space] + Phosphoenolpyruvate [cytosol] <-> D-Glucosamine phosphate [cytosol] + Pyruvate [cytosol] | several | - | UQT37551.1 | -
D-fructose transport via PEP:Pyr PTS | D-Fructose [extracellular space] + Phosphoenolpyruvate [cytosol] <-> D-fructose-1-phosphate [cytosol] + Pyruvate [cytosol] | several | - | UQT37551.1 | -
mannitol transport via PEP:Pyr PTS | D-Mannitol [extracellular space] + Phosphoenolpyruvate [cytosol] <-> D-mannitol-1-phosphate [cytosol] + Pyruvate [cytosol] | several | - | UQT37551.1 | -
maltose transport via PEP:Pyr PTS | Maltose [extracellular space] + Phosphoenolpyruvate [cytosol] <-> maltose-6-phosphate [cytosol] + Pyruvate [cytosol] | several | - | UQT37551.1 | -
sucrose transport via PEP:Pyr PTS | Sucrose [extracellular space] + Phosphoenolpyruvate [cytosol] <-> 6-Phosphosucrose [cytosol] + Pyruvate [cytosol] | several | - | UQT37551.1 | -
Galactitol transport via PEP:Pyr PTS | Dulcose [extracellular space] + Phosphoenolpyruvate [cytosol] <-> Galactitol 1-phosphate [cytosol] + Pyruvate [cytosol] | several | - | UQT37551.1 | -
N-Acetyl-D-glucosamine transport via PEP:Pyr PTS | N-Acetyl-D-glucosamine [extracellular space] + Phosphoenolpyruvate [cytosol] <-> Pyruvate [cytosol] + N-Acetyl-D-glucosamine 6-phosphate [cytosol] | several | - | UQT37551.1 | -
arbutin transport via PEP:Pyr PTS | Ursin [extracellular space] + Phosphoenolpyruvate [cytosol] <-> Arbutin-6P [cytosol] + Pyruvate [cytosol] | several | - | UQT37551.1 | -
D-sorbitol transport via PEP:Pyr PTS (periplasm) | Sorbitol [extracellular space] + Phosphoenolpyruvate [cytosol] <-> Sorbitol 6-phosphate [cytosol] + Pyruvate [cytosol] | several | - | UQT37551.1 | -
D-mannose transport via PEP:Pyr PTS | D-Mannose [extracellular space] + Phosphoenolpyruvate [cytosol] <-> D-mannose-6-phosphate [cytosol] + Pyruvate [cytosol] | several | - | UQT37551.1 | -
D-glucose transport via PEP:Pyr PTS | D-Glucose [extracellular space] + Phosphoenolpyruvate [cytosol] <-> Pyruvate [cytosol] + D-glucose-6-phosphate [cytosol] | several | - | UQT37550.1 or UQT37551.1 | -
trehalose transport via PEP:Pyr PTS | TRHL [extracellular space] + Phosphoenolpyruvate [cytosol] <-> Trehalose 6-phosphate [cytosol] + Pyruvate [cytosol] | several | - | UQT37551.1 | -
Na+/Proline-L symporter | L-Proline [extracellular space] + Na+ [extracellular space] <-> L-Proline [cytosol] + Na+ [cytosol] | several | - | UQT38336.1 | -
Cadmium-translocating P-type ATPase | Cd2+ [cytosol] + H2O [cytosol] + ATP [cytosol] -> Cd2+ [extracellular space] + ADP [cytosol] + Phosphate [cytosol] + H+ [cytosol] | several | 3.6.3.3, 3.6.3.46, 3.A.3.-.- | UQT37240.1 or UQT38432.1 | -
cadminum transport out via antiport | H+ [extracellular space] + K+ [extracellular space] + Cd2+ [cytosol] <-> H+ [cytosol] + K+ [cytosol] + Cd2+ [extracellular space] | several | - | UQT36923.1 | -
H2Ot5 | H2O [cytosol] -> H2O [extracellular space] | several | - | UQT38222.1 | -
NAD(P) transhydrogenase (periplasm) | 2 H+ [extracellular space] + NADH [cytosol] + NADP [cytosol] <-> NAD [cytosol] + NADPH [cytosol] + 2 H+ [cytosol] | several | 1.6.1.1 | UQT38091.1 or UQT38387.1 or UQT38092.1 | -
nonpolar-amino-acid-transporting ATPase | L-Leucine [extracellular space] + H2O [cytosol] + ATP [cytosol] -> L-Leucine [cytosol] + ADP [cytosol] + Phosphate [cytosol] + H+ [cytosol] | several | 3.6.3.22 | UQT38363.1 or UQT37445.1 or UQT37819.1 or UQT37448.1 or UQT38341.1 or UQT37822.1 or UQT37820.1 or UQT37446.1 or UQT37821.1 or UQT37447.1 | -
oligopeptide-transporting ATPase | Cys-Gly [extracellular space] + H2O [cytosol] + ATP [cytosol] -> Cys-Gly [cytosol] + ADP [cytosol] + Phosphate [cytosol] + H+ [cytosol] | several | 3.6.3.23, 3.A.1.5.- | UQT37855.1 or UQT36874.1 or UQT36872.1 or UQT36902.1 or UQT36875.1 or UQT36873.1 or UQT38365.1 | -
Ammonia transport via diffusion | NH3 [extracellular space] <-> NH3 [cytosol] | several | - | UQT37505.1 | -
nickel transport via ABC system | Ni2+ [extracellular space] + H2O [cytosol] + ATP [cytosol] -> Ni2+ [cytosol] + ADP [cytosol] + Phosphate [cytosol] + H+ [cytosol] | several | 3.6.3.24, 7.2.2.i | UQT37856.1 or UQT36904.1 | -
potassium irreversible transport via proton symporter | K+ [extracellular space] + H+ [extracellular space] <-> K+ [cytosol] + H+ [cytosol] | several | 2.A.37.-.- | UQT37281.1 | -
phosphate-transporting ATPase | Phosphate [extracellular space] + H2O [cytosol] + ATP [cytosol] -> ADP [cytosol] + 2 Phosphate [cytosol] + H+ [cytosol] | several | 3.6.3.27, 3.A.1.7.-, 7.3.2.1 | UQT37660.1 or UQT37962.1 or UQT36929.1 or UQT36694.1 or UQT38182.1 or UQT38117.1 or UQT38178.1 or UQT36713.1 or UQT36762.1 or UQT36877.1 or UQT37659.1 or UQT37658.1 or UQT37657.1 | -
nonpolar-amino-acid-transporting ATPase | L-Methionine [extracellular space] + H2O [cytosol] + ATP [cytosol] -> ADP [cytosol] + Phosphate [cytosol] + L-Methionine [cytosol] + H+ [cytosol] | several | 3.6.3.22 | (UQT36813.1 and UQT36811.1) or UQT38063.1 or UQT36812.1 | -
4-aminobutyrate/glutamate antiport (periplasm) | L-Glutamate [extracellular space] + GABA [cytosol] <-> GABA [extracellular space] + L-Glutamate [cytosol] | several | - | UQT37048.1 | -
ARGt2 | L-Arginine [extracellular space] + H+ [extracellular space] <-> L-Arginine [cytosol] + H+ [cytosol] | several | - | UQT38441.1 | -
D-methionine transport via ABC system | D-Methionine [extracellular space] + H2O [cytosol] + ATP [cytosol] -> D-Methionine [cytosol] + ADP [cytosol] + Phosphate [cytosol] + H+ [cytosol] | several | 7.4.2.j | UQT36813.1 and UQT36811.1 | -
Xanthine ion-coupled transport | XAN [extracellular space] + H+ [extracellular space] <-> H+ [cytosol] + XAN [cytosol] | several | 2.A.40.-.- | UQT36738.1 or UQT38059.1 | -
allantoin transport in via proton symport | Allantoin [extracellular space] + H+ [extracellular space] <-> H+ [cytosol] + Allantoin [cytosol] | several | - | UQT36579.1 | -
riboflavin transport in via proton symport | Riboflavin [extracellular space] + H+ [extracellular space] <-> H+ [cytosol] + Riboflavin [cytosol] | several | - | UQT36769.1 | -
ATP phosphohydrolase (disaccharide-importing) | Amylotriose [extracellular space] + H2O [cytosol] + ATP [cytosol] -> Amylotriose [cytosol] + ADP [cytosol] + Phosphate [cytosol] + H+ [cytosol] | several | 3.6.3.18 | UQT37352.1 | -
cytosine transport in via proton symport | Cytosine [extracellular space] + H+ [extracellular space] <-> Cytosine [cytosol] + H+ [cytosol] | several | - | UQT36579.1 | -
Thiamine transporter | Thiamin [extracellular space] + H+ [extracellular space] <-> Thiamin [cytosol] + H+ [cytosol] | several | - | UQT36579.1 | -
Maltose-ABC transport | H2O [cytosol] + ATP [cytosol] + Maltose [extracellular space] -> ADP [cytosol] + Phosphate [cytosol] + H+ [cytosol] + Maltose [cytosol] | several | 3.6.3.18, 3.6.3.19, 3.A.1.1.- | UQT37352.1 or UQT38448.1 or UQT37465.1 or UQT37372.1 or UQT37799.1 or UQT37572.1 or UQT37324.1 or UQT37346.1 or UQT37466.1 or UQT37080.1 or UQT37323.1 or UQT38349.1 or UQT37371.1 or UQT37800.1 or UQT37347.1 or UQT37808.1 or UQT37317.1 or UQT37318.1 | -
L-tryptophan transport in via proton symport | L-Tryptophan [extracellular space] + H+ [extracellular space] <-> L-Tryptophan [cytosol] + H+ [cytosol] | several | 2.A.3.1.- | UQT37474.1 | -
Proton sodium antiport | H+ [cytosol] + Na+ [extracellular space] <-> H+ [extracellular space] + Na+ [cytosol] | several | - | UQT37504.1 or UQT37504.1 or UQT37949.1 | -
manganese transport in via proton symport | Mn2+ [extracellular space] + H+ [extracellular space] -> Mn2+ [cytosol] + H+ [cytosol] | several | 2.A.55.-.- | UQT37134.1 | -
cobalt (Co+2) transport via diffusion (extracellular to periplasm) | Co2+ [cytosol] <-> Co2+ [extracellular space] | several | - | UQT36568.1 | -
L-methionine S-oxide transport via ABC system | L-Methionine S-oxide [extracellular space] + H2O [cytosol] + ATP [cytosol] -> L-Methionine S-oxide [cytosol] + ADP [cytosol] + Phosphate [cytosol] + H+ [cytosol] | several | - | UQT36813.1 and UQT36811.1 | -
Mercury (Hg+2) ABC transporter (periplasm) | Hg2+ [cytosol] + H2O [cytosol] + ATP [cytosol] -> Hg2+ [extracellular space] + ADP [cytosol] + Phosphate [cytosol] + H+ [cytosol] | several | - | UQT37240.1 or UQT38432.1 | -
Hypoxanthine ion-coupled transport | HYXN [extracellular space] + H+ [extracellular space] <-> H+ [cytosol] + HYXN [cytosol] | several | - | UQT37662.1 | -
maltohexaose transport via ABC system (periplasm) | Maltohexaose [extracellular space] + H2O [cytosol] + ATP [cytosol] -> ADP [cytosol] + Phosphate [cytosol] + H+ [cytosol] + Maltohexaose [cytosol] | several | - | UQT37352.1 | -
TYRt6 | L-Tyrosine [extracellular space] + H+ [extracellular space] <-> H+ [cytosol] + L-Tyrosine [cytosol] | several | 2.A.3.1.- | UQT37474.1 | -
nonpolar-amino-acid-transporting ATPase | L-Isoleucine [extracellular space] + H2O [cytosol] + ATP [cytosol] -> ADP [cytosol] + Phosphate [cytosol] + H+ [cytosol] + L-Isoleucine [cytosol] | several | 3.6.3.22 | UQT37820.1 or UQT37446.1 or UQT37821.1 or UQT37447.1 or UQT38363.1 or UQT37445.1 or UQT37819.1 or UQT37448.1 or UQT38341.1 or UQT37822.1 | -
Biotin ABC transporter | BIOT [extracellular space] + H2O [cytosol] + ATP [cytosol] -> ADP [cytosol] + Phosphate [cytosol] + H+ [cytosol] + BIOT [cytosol] | several | - | UQT37302.1 or UQT37633.1 | -
Uracil permease | Uracil [extracellular space] + H+ [extracellular space] <-> H+ [cytosol] + Uracil [cytosol] | several | 2.A.40.-.- | UQT38378.1 or UQT36579.1 | -
ATP phosphohydrolase (polar-amino-acid-importing) | L-Glutamine [extracellular space] + H2O [cytosol] + ATP [cytosol] -> ADP [cytosol] + Phosphate [cytosol] + L-Glutamine [cytosol] + H+ [cytosol] | several | 3.6.3.21, 7.4.2.1 | UQT37940.1 or UQT37940.1 or UQT37941.1 | -
nonpolar-amino-acid-transporting ATPase | L-Valine [extracellular space] + H2O [cytosol] + ATP [cytosol] -> ADP [cytosol] + Phosphate [cytosol] + H+ [cytosol] + L-Valine [cytosol] | several | 3.6.3.22 | UQT37820.1 or UQT37446.1 or UQT37821.1 or UQT37447.1 or UQT38363.1 or UQT37445.1 or UQT37819.1 or UQT37448.1 or UQT38341.1 or UQT37822.1 | -
thymine transport in/out via proton symport | Thymine [extracellular space] + H+ [extracellular space] <-> Thymine [cytosol] + H+ [cytosol] | several | - | UQT38378.1 | -
thiamine transport via ABC system | H2O [cytosol] + ATP [cytosol] + Thiamin [extracellular space] -> ADP [cytosol] + Phosphate [cytosol] + H+ [cytosol] + Thiamin [cytosol] | several | 7.6.2.p | UQT36755.1 or UQT36756.1 | -
PHEt6 | L-Phenylalanine [extracellular space] + H+ [extracellular space] <-> L-Phenylalanine [cytosol] + H+ [cytosol] | several | 2.A.3.1.- | UQT37474.1 | -
D-alanyl-D-alanine (DalaDala) transport via ABC system (periplasm) | Ala-Ala [extracellular space] + H2O [cytosol] + ATP [cytosol] -> ADP [cytosol] + Phosphate [cytosol] + H+ [cytosol] + Ala-Ala [cytosol] | several | 3.6.3.23 | UQT37855.1 or UQT36874.1 or UQT36872.1 or UQT36902.1 or UQT36875.1 or UQT36873.1 or UQT38365.1 | -
ATP phosphohydrolase (ferric-ion-transporting) | fe3 [extracellular space] + H2O [cytosol] + ATP [cytosol] -> fe3 [cytosol] + ADP [cytosol] + Phosphate [cytosol] + H+ [cytosol] | several | 3.6.3.30, 7.2.2.e | - | -
CO2 transporter via diffusion | CO2 [extracellular space] <-> CO2 [cytosol] | several | - | - | -
calcium transport in/out via proton antiporter | Ca2+ [extracellular space] + H+ [cytosol] -> Ca2+ [cytosol] + H+ [extracellular space] | several | 2.A.19.-.- | - | -
Transport of 7,8-diaminononanoate, extracellular | 7-8-Diaminononanoate [cytosol] + H+ [cytosol] -> H+ [extracellular space] + 7-8-Diaminononanoate [extracellular space] | several | - | - | -
Dephospho-CoA transporter | 2 H+ [extracellular space] + Dephospho-CoA [extracellular space] -> 2 H+ [cytosol] + Dephospho-CoA [cytosol] | several | - | - | -
Heme transport via ABC system | H2O [cytosol] + ATP [cytosol] + Heme [extracellular space] -> ADP [cytosol] + Phosphate [cytosol] + Heme [cytosol] + H+ [cytosol] | several | - | - | -
Transport of 8-amino-7-oxononanoate, extracellular | H+ [extracellular space] + 8-Amino-7-oxononanoate [extracellular space] -> H+ [cytosol] + 8-Amino-7-oxononanoate [cytosol] | several | - | - | -
1,2 diacylglycerol transport via flipping (periplasm to cytoplasm, n-C18:0) | 1,2-Diacyl-sn-glycerol dioctadecanoyl [extracellular space] -> 1,2-Diacyl-sn-glycerol dioctadecanoyl [cytosol] | several | - | - | -
Reduced glutathione via ABC system (periplasm) | H2O [cytosol] + ATP [cytosol] + GSH [extracellular space] -> ADP [cytosol] + Phosphate [cytosol] + GSH [cytosol] + H+ [cytosol] | several | 7.4.2.i | - | -
TRANS-RXNBWI-115525 | H+ [cytosol] + fe3 [extracellular space] -> H+ [extracellular space] + fe3 [cytosol] | several | - | - | -
Copper transport via ABC system | Cu2+ [extracellular space] + H2O [cytosol] + ATP [cytosol] -> Cu2+ [cytosol] + ADP [cytosol] + Phosphate [cytosol] + H+ [cytosol] | several | - | UQT37240.1 or UQT38432.1 | -
Copper-transporting ATPase | H2O [cytosol] + ATP [cytosol] + Cu2+ [cytosol] -> ADP [cytosol] + Phosphate [cytosol] + Cu2+ [extracellular space] + H+ [cytosol] | several | 3.6.3.-, 3.6.3.4, 3.A.3.-.- | UQT37240.1 or UQT38432.1 | -
iron (II) transport via ABC system | Fe2+ [extracellular space] + H2O [cytosol] + ATP [cytosol] -> Fe2+ [cytosol] + ADP [cytosol] + Phosphate [cytosol] + H+ [cytosol] | several | - | UQT38344.1 or UQT37493.1 or UQT37492.1 or UQT37491.1 | -
iron (II) transport via diffusion (extracellular to periplasm) | Fe2+ [cytosol] <-> Fe2+ [extracellular space] | several | - | UQT37973.1 | -
zinc transport via ABC system | Zn2+ [extracellular space] + H2O [cytosol] + ATP [cytosol] -> Zn2+ [cytosol] + ADP [cytosol] + Phosphate [cytosol] + H+ [cytosol] | several | 3.A.1.15.-, 7.2.2.s | UQT38038.1 or UQT37661.1 or UQT38039.1 or UQT38037.1 | -
ZN2t4 | Zn2+ [cytosol] + H+ [extracellular space] + K+ [extracellular space] <-> Zn2+ [extracellular space] + H+ [cytosol] + K+ [cytosol] | several | - | UQT36923.1 | -
chloride (Cl-1) transport via diffusion (extracellular to periplasm) | Cl- [cytosol] <-> Cl- [extracellular space] | several | - | UQT37355.1 or UQT37355.1 | -
Chloride/proton antiport | H+ [cytosol] + 2 Cl- [extracellular space] <-> H+ [extracellular space] + 2 Cl- [cytosol] | several | - | UQT38340.1 | -
magnesium transport in/out via permease (no H+) | Mg [cytosol] <-> Mg [extracellular space] | several | 1.A.35.-.- | UQT36568.1 | -
Mg2+-importing ATPase | H2O [cytosol] + ATP [cytosol] + Mg [extracellular space] -> ADP [cytosol] + Phosphate [cytosol] + H+ [cytosol] + Mg [cytosol] | several | 3.6.3.2, 7.2.2.m | - | -
magnesium (Mg+2) transport in/out via proton antiport (periplasm) | 2 H+ [cytosol] + Mg [extracellular space] -> 2 H+ [extracellular space] + Mg [cytosol] | several | - | - | -
cytochrome-aa oxidase (2 protons translocated) | cytochrome-aa-red [cytosol] + 0.5 O2 [cytosol] + 4 H+ [cytosol] -> cytochrome-aa-ox [cytosol] + H2O [cytosol] + 2 H+ [extracellular space] | several | - | - | -
cytochrome-aa reductase (menaquinol: 2 protons) | Menaquinol 8 [cytosol] + cytochrome-aa-ox [cytosol] -> 2 H+ [extracellular space] + Menaquinone 8 [cytosol] + cytochrome-aa-red [cytosol] | several | - | - | -

Genes: UQT36813.1, UQT36811.1, UQT37240.1, UQT38432.1, UQT37551.1, UQT38336.1, UQT38222.1, UQT38091.1, UQT38387.1, UQT38092.1, UQT38363.1, UQT37445.1, UQT37819.1, UQT37448.1, UQT38341.1, UQT37822.1, UQT37820.1, UQT37446.1, UQT37821.1, UQT37447.1, UQT37855.1, UQT36874.1, UQT36872.1, UQT36902.1, UQT36875.1, UQT36873.1, UQT38365.1, UQT37505.1, UQT37856.1, UQT36904.1, UQT38344.1, UQT37493.1, UQT37492.1, UQT37491.1, UQT37281.1, UQT37660.1, UQT37962.1, UQT36929.1, UQT36694.1, UQT38182.1, UQT38117.1, UQT38178.1, UQT36713.1, UQT36762.1, UQT36877.1, UQT37659.1, UQT37658.1, UQT37657.1, UQT38063.1, UQT36812.1, UQT38038.1, UQT37661.1, UQT38039.1, UQT38037.1, UQT37048.1, UQT38441.1, UQT36738.1, UQT38059.1, UQT36579.1, UQT36769.1, UQT37352.1, UQT37973.1, UQT38448.1, UQT37465.1, UQT37372.1, UQT37799.1, UQT37572.1, UQT37324.1, UQT37346.1, UQT37466.1, UQT37080.1, UQT37323.1, UQT38349.1, UQT37371.1, UQT37800.1, UQT37347.1, UQT37808.1, UQT37317.1, UQT37318.1, UQT36923.1, UQT37474.1, UQT37504.1, UQT37949.1, UQT37134.1, UQT36568.1, UQT37355.1, UQT37550.1, UQT37662.1, UQT37302.1, UQT37633.1, UQT38378.1, UQT37940.1, UQT37941.1, UQT36755.1, UQT36756.1, UQT38340.1

Subsystem: Transport